One subsystem of 947033.5 (emmamglass/ProbioticsAndWomensHealth), a genome-scale metabolic model of Legionella steelei: 3 reactions and 3 genes.
The model file names no subsystems; reactions are grouped by the subsystem or pathway that their identifiers have in BiGG, VMH, KEGG or MetaCyc, so a group may be only a fragment of its pathway.
Gene identifiers with a prefix, such as lcj:NCTC11976_01375, appear to be sequence matches in KEGG and can belong to other species.

reaction | equation | compartment | EC | gene rule | PMID
3-Hydroxybutanoate:Nad+ Oxidoreductase, Glyoxysome | (R)-3-Hydroxybutanoate + NAD ⇌ NADH + H+ + Acetoacetate | cytosol | 1.1.1.30 | lcj:NCTC11976_01375 | -
Acetoacetate Carboxy-Lyase (Acetone-Forming) | H+ + Acetoacetate → Acetone + CO2 | cytosol | 4.1.1.4 | lcj:NCTC11976_01373 | -
Hydroxymethylglutaryl Coenzyme A Lyase | HMG-CoA → Acetyl-CoA + Acetoacetate | cytosol | 4.1.3.4 | lcj:NCTC11976_01875 | -

Genes: lcj:NCTC11976_01375, lcj:NCTC11976_01875, lcj:NCTC11976_01373

Subsystem: Synthesis and degradation of ketone bodies